Cardiolipin Biosynthesis CL(18:2(9Z,12Z)/22:5(7Z,10Z,13Z,16Z,19Z)/20:4(5Z,8Z,11Z,14Z)/20:4(5Z,8Z,11Z,14Z)) (SMP0094983, PW096004)

Organism: Rattus norvegicus
Category: Metabolic

Description
Cardiolipin (CL) is an important component of the inner mitochondrial membrane where it constitutes about 20% of the total lipid composition. It is essential for the optimal function of numerous enzymes that are involved in mitochondrial energy metabolism (Wikipedia). Cardiolipin biosynthesis occurs mainly in the mitochondria, but there also exists an alternative synthesis route for CDP-diacylglycerol that takes place in the endoplasmic reticulum. This second route may supplement this pathway. All membrane-localized enzymes are coloured dark green in the image. First, dihydroxyacetone phosphate (or glycerone phosphate) from glycolysis is used by the cytosolic enzyme glycerol-3-phosphate dehydrogenase [NAD(+)] to synthesize sn-glycerol 3-phosphate. Second, the mitochondrial outer membrane enzyme glycerol-3-phosphate acyltransferase esterifies an acyl-group to the sn-1 position of sn-glycerol 3-phosphate to form 1-acyl-sn-glycerol 3-phosphate (lysophosphatidic acid or LPA). Third, the enzyme 1-acyl-sn-glycerol-3-phosphate acyltransferase converts LPA into phosphatidic acid (PA or 1,2-diacyl-sn-glycerol 3-phosphate) by esterifying an acyl-group to the sn-2 position of the glycerol backbone. PA is then transferred to the inner mitochondrial membrane to continue cardiolipin synthesis. Fourth, magnesium-dependent phosphatidate cytidylyltransferase catalyzes the conversion of PA into CDP-diacylglycerol. Fifth, CDP-diacylglycerol--glycerol-3-phosphate 3-phosphatidyltransferase synthesizes phosphatidylglycerophosphate (PGP). Sixth, phosphatidylglycerophosphatase and protein-tyrosine phosphatase dephosphorylates PGP to form phosphatidylglycerol (PG). Last, cardiolipin synthase catalyzes the synthesis of cardiolipin by transferring a phosphatidyl group from a second CDP-diacylglycerol to PG. It requires a divalent metal cation cofactor.

Reactions and transport
1. NADH + Dihydroxyacetone phosphate + Hydrogen Ion => NAD + Glycerol 3-phosphate; enzyme: Glycerol-3-phosphate dehydrogenase [NAD(+)], cytoplasmic (Gpd1l)
2. Linoleoyl-CoA + Glycerol 3-phosphate => Coenzyme A + LPA(18:2(9Z,12Z)/0:0); enzyme: Glycerol-3-phosphate acyltransferase 2, mitochondrial (Gpat2)
3. Clupanodonoyl-CoA + LPA(18:2(9Z,12Z)/0:0) => Coenzyme A + PA(18:2(9Z,12Z)/22:5(7Z,10Z,13Z,16Z,19Z)); enzyme: 1-acylglycerol-3-phosphate O-acyltransferase 1
4. Transport: PA(18:2(9Z,12Z)/22:5(7Z,10Z,13Z,16Z,19Z)) [Mitochondrial Outer Membrane] => PA(18:2(9Z,12Z)/22:5(7Z,10Z,13Z,16Z,19Z)) [Mitochondrial Inner Membrane]
5. PA(18:2(9Z,12Z)/22:5(7Z,10Z,13Z,16Z,19Z)) + Cytidine triphosphate => CDP-DG(18:2(9Z,12Z)/22:5(7Z,10Z,13Z,16Z,19Z)) + Pyrophosphate; enzyme: Phosphatidate cytidylyltransferase (Cds2); EC 2.7.7.41
6. CDP-DG(18:2(9Z,12Z)/22:5(7Z,10Z,13Z,16Z,19Z)) + Glycerol 3-phosphate => Cytidine monophosphate + PGP(18:2(9Z,12Z)/22:5(7Z,10Z,13Z,16Z,19Z)); enzyme: CDP-diacylglycerol--glycerol-3-phosphate 3-phosphatidyltransferase (Pgs1); EC 2.7.8.5
7. Water + PGP(18:2(9Z,12Z)/22:5(7Z,10Z,13Z,16Z,19Z)) => PG(18:2(9Z,12Z)/22:5(7Z,10Z,13Z,16Z,19Z)) + Phosphate; enzyme: Phosphatidylglycerophosphatase and protein-tyrosine phosphatase 1 (Ptpmt1)
8. PG(18:2(9Z,12Z)/22:5(7Z,10Z,13Z,16Z,19Z)) + CDP-DG(20:4(5Z,8Z,11Z,14Z)/20:4(5Z,8Z,11Z,14Z)) => Cytidine monophosphate + CL(18:2(9Z,12Z)/22:5(7Z,10Z,13Z,16Z,19Z)/20:4(5Z,8Z,11Z,14Z)/20:4(5Z,8Z,11Z,14Z)); enzyme: Cardiolipin synthase (CMP-forming) (Crls1)

Linked pathways
Glycolysis via Dihydroxyacetone phosphate

Proteins
Phosphatidate cytidylyltransferase (Cds2, G3V8W2); Phosphatidylglycerophosphatase and protein-tyrosine phosphatase 1 (Ptpmt1, G3V7B6); CDP-diacylglycerol--glycerol-3-phosphate 3-phosphatidyltransferase (Pgs1, D4A5W8); Cardiolipin synthase (CMP-forming) (Crls1, Q5U2V5); Glycerol-3-phosphate dehydrogenase [NAD(+)] (Gpd1l, D3ZAP9); Glycerol-3-phosphate acyltransferase 2, mitochondrial (Gpat2, D3ZI76); 1-acylglycerol-3-phosphate O-acyltransferase 1

Metabolites
CDP-DG(18:2(9Z,12Z)/22:5(7Z,10Z,13Z,16Z,19Z)); CDP-DG(20:4(5Z,8Z,11Z,14Z)/20:4(5Z,8Z,11Z,14Z)); CL(18:2(9Z,12Z)/22:5(7Z,10Z,13Z,16Z,19Z)/20:4(5Z,8Z,11Z,14Z)/20:4(5Z,8Z,11Z,14Z)); Clupanodonoyl-CoA; Coenzyme A; Cytidine monophosphate; Cytidine triphosphate; Dihydroxyacetone phosphate; Glycerol 3-phosphate; Hydrogen Ion; LPA(18:2(9Z,12Z)/0:0); Linoleoyl-CoA; NAD; NADH; PA(18:2(9Z,12Z)/22:5(7Z,10Z,13Z,16Z,19Z)); PG(18:2(9Z,12Z)/22:5(7Z,10Z,13Z,16Z,19Z)); PGP(18:2(9Z,12Z)/22:5(7Z,10Z,13Z,16Z,19Z)); Phosphate; Pyrophosphate; Water